Transport, Outer Membrane in an organism or community that the file does not name
Subsystem of iEcolC_1368 (pascalaldo/bigg_models_data), a genome-scale metabolic model of an organism or community that the file does not name. It holds 47 reactions and 24 genes.

1. 1,4-alpha-D-glucan transport via diffusion (extracellular to periplasm) irreversible (14GLUCANtexi), EC 2.4.1.161
   1,4-alpha-D-glucan [extracellular space] -> 1,4-alpha-D-glucan [periplasm]
   Genes: EcolC_3993

2. N-acetylneuraminate transport via diffusion (extracellular to periplasm) (ACNAMtex)
   N-Acetylneuraminate [extracellular space] <-> N-Acetylneuraminate [periplasm]
   Genes: EcolC_2667 or EcolC_1435

3. adenosine transport via diffusion (extracellular to periplasm) (ADNtex)
   Adenosine [extracellular space] <-> Adenosine [periplasm]
   Genes: EcolC_3222

4. Adenosylcobalimin transport via ton system (extermal) (ADOCBLtonex)
   Adenosylcobalamin [extracellular space] + H+ [periplasm] -> Adenosylcobalamin [periplasm] + H+ [cytosol]
   Genes: EcolC_4050 and (EcolC_2375 and EcolC_0690 and EcolC_0689)

5. aerobactin secretion (to extracellular) (ARBTNtex)
   aerobactin minus Fe3 [periplasm] + H+ [periplasm] -> H+ [cytosol] + aerobactin minus Fe3 [extracellular space]

6. aerobactin transport via ton system (extracellular) (ARBTNtonex)
   Aerobactin [extracellular space] + H+ [periplasm] -> Aerobactin [periplasm] + H+ [cytosol]

7. Cobinamide transport via ton system (extermal) (CBItonex)
   Cobinamide [extracellular space] + H+ [periplasm] -> H+ [cytosol] + Cobinamide [periplasm]
   Genes: EcolC_4050 and (EcolC_2375 and EcolC_0690 and EcolC_0689)

8. Cob(1)alamin transport via ton system (extermal) (CBL1tonex)
   Cob(I)alamin [extracellular space] + H+ [periplasm] -> Cob(I)alamin [periplasm] + H+ [cytosol]
   Genes: EcolC_4050 and (EcolC_2375 and EcolC_0690 and EcolC_0689)

9. Chloramphenicol transport via TolC system (CMtpp)
   Chloramphenicol [periplasm] + H+ [periplasm] -> Chloramphenicol [extracellular space] + H+ [cytosol]
   Genes: EcolC_3153 and EcolC_1207 and EcolC_0662

10. Coprogen transport via ton system (extracellular) (CPGNtonex)
   coprogen [extracellular space] + H+ [periplasm] -> H+ [cytosol] + coprogen [periplasm]
   Genes: EcolC_2499 and (EcolC_2375 and EcolC_0690 and EcolC_0689)

11. copper transport out via proton antiport (CUt3)
   H+ [extracellular space] + Cu+ [cytosol] -> H+ [cytosol] + Cu+ [extracellular space]
   Genes: EcolC_3074 and EcolC_3073 and EcolC_3072 and EcolC_3071

12. deoxyadenosine transport via diffusion (extracellular to periplasm) (DADNtex)
   Deoxyadenosine [extracellular space] <-> Deoxyadenosine [periplasm]
   Genes: EcolC_3222

13. deoxycytidine transport via diffusion (extracellular to periplasm) (DCYTtex)
   Deoxycytidine [extracellular space] <-> Deoxycytidine [periplasm]
   Genes: EcolC_3222

14. Fatty acid (dodecanoate) transport via facilitated irreversible diffusion (extracellular to periplasm) (DDCAtexi)
   Dodecanoate (n-C12:0) [extracellular space] -> Dodecanoate (n-C12:0) [periplasm]
   Genes: EcolC_1309

15. Doxorubicin transport via TolC system (DOXRBCNtpp)
   doxorubicin [periplasm] + H+ [periplasm] -> H+ [cytosol] + doxorubicin [extracellular space]
   Genes: EcolC_3153 and EcolC_1207 and EcolC_0662

16. deoxyuridine transport via diffusion (extracellular to periplasm) (DURItex)
   Deoxyuridine [extracellular space] <-> Deoxyuridine [periplasm]
   Genes: EcolC_3222

17. ferric-dicitrate transport via ton system (extracellular) (FE3DCITtonex)
   Fe(III)dicitrate [extracellular space] + H+ [periplasm] -> Fe(III)dicitrate [periplasm] + H+ [cytosol]
   Genes: EcolC_0743 and (EcolC_2375 and EcolC_0690 and EcolC_0689)

18. ferric 2,3-dihydroxybenzoylserine transport via ton system (extracellular) (FE3DHBZStonex)
   H+ [periplasm] + ferric 2,3-dihydroxybenzoylserine [extracellular space] -> H+ [cytosol] + ferric 2,3-dihydroxybenzoylserine [periplasm]
   Genes: (EcolC_2838 and (EcolC_2375 and EcolC_0690 and EcolC_0689)) or (EcolC_1493 and (EcolC_2375 and EcolC_0690 and EcolC_0689))

19. Fe(III)hydroxamine transport via ton system (extracellular) (FE3HOXtonex)
   Fe(III)hydroxamate [extracellular space] + H+ [periplasm] -> Fe(III)hydroxamate [periplasm] + H+ [cytosol]
   Genes: EcolC_3509 and (EcolC_2375 and EcolC_0690 and EcolC_0689)

20. ferrichrome transport via ton system (extracellular) (FECRMtonex)
   H+ [periplasm] + Ferrichrome [extracellular space] -> Ferrichrome [periplasm] + H+ [cytosol]
   Genes: EcolC_3509 and (EcolC_2375 and EcolC_0690 and EcolC_0689)

21. Fe-enterobactin transport via ton system (extracellular) (FEENTERtonex)
   Fe-enterobactin [extracellular space] + H+ [periplasm] -> Fe-enterobactin [periplasm] + H+ [cytosol]
   Genes: EcolC_3061 and (EcolC_2375 and EcolC_0690 and EcolC_0689)

22. ferroxamine transport via ton system (extracellular) (FEOXAMtonex)
   H+ [periplasm] + ferroxamine [extracellular space] -> H+ [cytosol] + ferroxamine [periplasm]
   Genes: EcolC_3509 and (EcolC_2375 and EcolC_0690 and EcolC_0689)

23. Fusidic acid transport via TolC system (FUSAtpp)
   fusidic acid [periplasm] + H+ [periplasm] -> fusidic acid [extracellular space] + H+ [cytosol]
   Genes: EcolC_3153 and EcolC_1207 and EcolC_0662

24. D-glucose transport via diffusion (extracellular to periplasm) irreversible (GLCtexi)
   D-Glucose [extracellular space] -> D-Glucose [periplasm]
   Genes: EcolC_3993

25. Guanine transport via diffusion (extracellular to periplasm) (GUAtex)
   Guanine [extracellular space] <-> Guanine [periplasm]
   Genes: EcolC_3222

26. Hexadecanoate transport via facilitated irreversible diffusion (extracellular to periplasm) (HDCAtexi)
   Hexadecanoate (n-C16:0) [extracellular space] -> Hexadecanoate (n-C16:0) [periplasm]
   Genes: EcolC_1309

27. Hexadecenoate transport via facilitated irreversible diffusion (extracellular to periplasm) (HDCEAtexi)
   Hexadecenoate (n-C16:1) [extracellular space] -> Hexadecenoate (n-C16:1) [periplasm]
   Genes: EcolC_1309

28. inosine transport via diffusion (extracellular to periplasm) (INStex)
   Inosine [extracellular space] <-> Inosine [periplasm]
   Genes: EcolC_3222

29. maltohexaose transport via diffusion (extracellular to periplasm) irreversible (MALTHXtexi)
   Maltohexaose [extracellular space] -> Maltohexaose [periplasm]
   Genes: EcolC_3993

30. maltopentaoseMaltotriose transport via diffusion (extracellular to periplasm) irreversible (MALTPTtexi)
   Maltopentaose [extracellular space] -> Maltopentaose [periplasm]
   Genes: EcolC_3993

31. Maltotriose transport via diffusion (extracellular to periplasm) irreversible (MALTTRtexi)
   Maltotriose [extracellular space] -> Maltotriose [periplasm]
   Genes: EcolC_3993

32. maltotetraoseMaltotriose transport via diffusion (extracellular to periplasm) irreversible (MALTTTRtexi)
   Maltotetraose [extracellular space] -> Maltotetraose [periplasm]
   Genes: EcolC_3993

33. maltoseMaltotriose transport via diffusion (extracellular to periplasm) irreversible (MALTtexi)
   Maltose [extracellular space] -> Maltose [periplasm]
   Genes: EcolC_3993

34. Minocycline transport via TolC system (MINCYCtpp)
   H+ [periplasm] + minocycline [periplasm] -> H+ [cytosol] + minocycline [extracellular space]
   Genes: EcolC_3153 and EcolC_1207 and EcolC_0662

35. myo-inositol phosphate transport via diffusion (extracellular to periplasm) (MINOHPtexi)
   myo-Inositol hexakisphosphate [extracellular space] -> myo-Inositol hexakisphosphate [periplasm]

36. Octadecanoate transport via facilitated irreversible diffusion (extracellular to periplasm) (OCDCAtexi)
   octadecanoate (n-C18:0) [extracellular space] -> octadecanoate (n-C18:0) [periplasm]
   Genes: EcolC_1309

37. Octadecenoate (n-C18:1) transport via facilitated irreversible diffusion (extracellular to periplasm) (OCDCEAtexi)
   octadecenoate (n-C18:1) [extracellular space] -> octadecenoate (n-C18:1) [periplasm]
   Genes: EcolC_1309

38. protoheme transport irreversible out via diffusion (periplasm to extracellular) (PHEMEtiex)
   Protoheme [periplasm] -> Protoheme [extracellular space]

39. Tetradecanoate transport via facilitated irreversible diffusion (extracellular to periplasm) (TTDCAtexi)
   tetradecanoate (n-C14:0) [extracellular space] -> tetradecanoate (n-C14:0) [periplasm]
   Genes: EcolC_1309

40. Tetradecenoate transport via facilitated irreversible diffusion (extracellular to periplasm) (TTDCEAtexi)
   tetradecenoate (n-C14:1) [extracellular space] -> tetradecenoate (n-C14:1) [periplasm]
   Genes: EcolC_1309

41. Tetracycline transport via TolC system (TTRCYCtpp)
   tetracycline [periplasm] + H+ [periplasm] -> tetracycline [extracellular space] + H+ [cytosol]
   Genes: EcolC_3153 and EcolC_1207 and EcolC_0662

42. uridine transport via diffusion (extracellular to periplasm) (URItex)
   Uridine [extracellular space] <-> Uridine [periplasm]
   Genes: EcolC_3222

43. 4-hydroxyphenylacetate transport via diffusion (extracellular to periplasm) (HPAtex)
   4-Hydroxyphenylacetate [extracellular space] <-> 4-Hydroxyphenylacetate [periplasm]
   Genes: EcolC_3340 or EcolC_2667 or EcolC_2279 or EcolC_1435

44. Novobiocin transport via diffusion (extracellular to periplasm) (NOVBCNtex)
   novobiocin [extracellular space] <-> novobiocin [periplasm]
   Genes: none (spontaneous)

45. Novobiocin transport via TolC system (NOVBCNtpp)
   H+ [periplasm] + novobiocin [periplasm] -> H+ [cytosol] + novobiocin [extracellular space]
   Genes: EcolC_3153 and EcolC_1207 and EcolC_0662

46. Rifampin transport via diffusion (extracellular to periplasm) (RFAMPtex)
   rifampin [extracellular space] <-> rifampin [periplasm]
   Genes: none (spontaneous)

47. Rifampin transport via TolC system (RFAMPtpp)
   rifampin [periplasm] + H+ [periplasm] -> H+ [cytosol] + rifampin [extracellular space]
   Genes: EcolC_3153 and EcolC_1207 and EcolC_0662

Genes: EcolC_3993, EcolC_2667, EcolC_1435, EcolC_3222, EcolC_4050, EcolC_2375, EcolC_0690, EcolC_0689, EcolC_3153, EcolC_1207, EcolC_0662, EcolC_2499, EcolC_3074, EcolC_3073, EcolC_3072, EcolC_3071, EcolC_1309, EcolC_0743, EcolC_2838, EcolC_1493, EcolC_3509, EcolC_3061, EcolC_3340, EcolC_2279